Pentose and glucuronate interconversions in Haemophilus haemolyticus M19501
Subsystem of AGORA 1.03 Haemophilus haemolyticus M19501, a genome-scale metabolic model of Haemophilus haemolyticus M19501. It holds 11 reactions and 12 genes.

1. arabinose-5-phosphate isomerase, EC 5.3.1.13
   D-ribulose 5-phosphate(2-) ⇌ D-Arabinose 5-phosphate  (cytosol)
   Genes: g.23309.CDS.1574

2. L-arabinose isomerase, EC 5.3.1.4, 5.3.1.5
   L-arabinose ⇌ L-Ribulose  (cytosol)
   Genes: g.23309.CDS.1140 or g.23309.CDS.1466

3. D ribose aldose ketose isomerase
   D-ribose ⇌ D-ribulose  (cytosol)
   Genes: g.23309.CDS.1665 or g.23309.CDS.1771

4. glucuronate isomerase (D-glucuronate), EC 5.3.1.12
   D-glucuronate ⇌ D-Fructuronate  (cytosol)
   Genes: g.23309.CDS.185

5. Mannonate oxidoreductase, EC 1.1.1.57
   D-Mannonate + Nicotinamide adenine dinucleotide ⇌ D-Fructuronate + proton + Nicotinamide adenine dinucleotide - reduced  (cytosol)
   Genes: g.23309.CDS.488

6. glucuronate isomerase (D-galacturonate), EC 5.3.1.12
   D-Galacturonate ⇌ D-Tagaturonate  (cytosol)
   Genes: g.23309.CDS.185

7. D-mannonate hydrolyase, EC 4.2.1.8
   D-Mannonate → 2-Dehydro-3-deoxy-D-gluconate + Water  (cytosol)
   Genes: g.23309.CDS.457

8. 2-dehydro-3-deoxygluconokinase, EC 2.7.1.178, 2.7.1.45
   2-Dehydro-3-deoxy-D-gluconate + ATP → 2-Dehydro-3-deoxy-D-gluconate 6-phosphate + ADP + proton  (cytosol)
   Genes: 1028803.3.peg.230

9. ATP:D-ribulose-5-phosphate 1-phosphotransferase
   ATP + D-ribulose 5-phosphate(2-) ⇌ ADP + proton + D-Ribulose 1,5-bisphosphate  (cytosol)
   Genes: g.23309.CDS.1722

10. L-ribulose-5-phosphate 3-epimerase
   L-Ribulose 5-phosphate ⇌ L-Xylulose 5-phosphate  (cytosol)
   Genes: 1028803.3.peg.380

11. xylose isomerase, EC 5.3.1.5
   aldehydo-D-xylose ⇌ D-xylulose  (cytosol)
   Genes: g.23309.CDS.1451